ATP-driven transport in an organism or community that the file does not name
Subsystem of GCF_009876415.1 (pascalaldo/bigg_models_data), a genome-scale metabolic model of an organism or community that the file does not name. It holds 13 reactions and 22 genes.
The model file names no subsystems; reactions are grouped by the subsystem or pathway that their identifiers have in BiGG, VMH, KEGG or MetaCyc, so a group may be only a fragment of its pathway.

- L-Arginine [extracellular space] + ATP [cytosol] + H2O [cytosol] → ADP [cytosol] + L-Arginine [cytosol] + H+ [cytosol] + Phosphate [cytosol]. L-arginine transport via ABC system (EC 3.6.3.21), encoded by CLOINNGCF_009876415_02640 or CLOINNGCF_009876415_05205 or CLOINNGCF_009876415_05210 or CLOINNGCF_009876415_06150 or (CLOINNGCF_009876415_21465 and CLOINNGCF_009876415_21470 and CLOINNGCF_009876415_21475).
- L-Asparagine [extracellular space] + ATP [cytosol] + H2O [cytosol] → ADP [cytosol] + L-Asparagine [cytosol] + H+ [cytosol] + Phosphate [cytosol]. L-asparagine transport via ABC system, encoded by CLOINNGCF_009876415_02640 or CLOINNGCF_009876415_05205 or CLOINNGCF_009876415_05210 or CLOINNGCF_009876415_06150.
- ATP [cytosol] + Glycine [extracellular space] + H2O [cytosol] → ADP [cytosol] + Glycine [cytosol] + H+ [cytosol] + Phosphate [cytosol]. Glycine transport via ABC system, encoded by CLOINNGCF_009876415_02640 or CLOINNGCF_009876415_05205 or CLOINNGCF_009876415_05210 or CLOINNGCF_009876415_06150.
- ATP [cytosol] + H2O [cytosol] + L-Lysine [extracellular space] → ADP [cytosol] + H+ [cytosol] + L-Lysine [cytosol] + Phosphate [cytosol]. L-lysine transport via ABC system (EC 3.6.3.21), encoded by CLOINNGCF_009876415_02640 or CLOINNGCF_009876415_05205 or CLOINNGCF_009876415_05210 or CLOINNGCF_009876415_06150.
- ATP [cytosol] + H2O [cytosol] + Sodium [extracellular space] → ADP [cytosol] + H+ [cytosol] + Sodium [cytosol] + Phosphate [cytosol]. NAabc, encoded by CLOINNGCF_009876415_10840 or CLOINNGCF_009876415_14805 or CLOINNGCF_009876415_21780.
- ATP [cytosol] + H2O [cytosol] + Nitrate [extracellular space] → ADP [cytosol] + H+ [cytosol] + Nitrate [cytosol] + Phosphate [cytosol]. NO3abc, encoded by CLOINNGCF_009876415_18490 or CLOINNGCF_009876415_21320 or (CLOINNGCF_009876415_20825 and CLOINNGCF_009876415_20830 and CLOINNGCF_009876415_20835).
- ATP [cytosol] + H2O [cytosol] + L-Phenylalanine [extracellular space] → ADP [cytosol] + H+ [cytosol] + L-Phenylalanine [cytosol] + Phosphate [cytosol]. PHEabc, encoded by CLOINNGCF_009876415_02640 or CLOINNGCF_009876415_05205 or CLOINNGCF_009876415_05210 or CLOINNGCF_009876415_06150.
- ATP [cytosol] + H2O [cytosol] + Phosphonate [extracellular space] → ADP [cytosol] + H+ [cytosol] + Phosphate [cytosol] + Phosphonate [cytosol]. PPATabc, encoded by CLOINNGCF_009876415_10495 or CLOINNGCF_009876415_10510.
- ATP [cytosol] + H2O [cytosol] + Raffinose [extracellular space] → ADP [cytosol] + H+ [cytosol] + Phosphate [cytosol] + Raffinose [cytosol]. Raffinose transport via ABC system (import), no gene assigned.
- ATP [cytosol] + H2O [cytosol] + L-Serine [extracellular space] → ADP [cytosol] + H+ [cytosol] + Phosphate [cytosol] + L-Serine [cytosol]. L-serine transport via ABC system, encoded by CLOINNGCF_009876415_02640 or CLOINNGCF_009876415_05205 or CLOINNGCF_009876415_05210 or CLOINNGCF_009876415_06150.
- ATP [cytosol] + H2O [cytosol] + L-Threonine [extracellular space] → ADP [cytosol] + H+ [cytosol] + Phosphate [cytosol] + L-Threonine [cytosol]. L-threonine transport via ABC system, encoded by CLOINNGCF_009876415_02640 or CLOINNGCF_009876415_05205 or CLOINNGCF_009876415_05210 or CLOINNGCF_009876415_06150 or (CLOINNGCF_009876415_00900 and CLOINNGCF_009876415_00905 and CLOINNGCF_009876415_00910 and CLOINNGCF_009876415_00915 and CLOINNGCF_009876415_00920).
- ATP [cytosol] + H2O [cytosol] + L-Tryptophan [extracellular space] → ADP [cytosol] + H+ [cytosol] + Phosphate [cytosol] + L-Tryptophan [cytosol]. TRPabc, encoded by CLOINNGCF_009876415_02640 or CLOINNGCF_009876415_05205 or CLOINNGCF_009876415_05210 or CLOINNGCF_009876415_06150.
- ATP [cytosol] + H2O [cytosol] + L-Tyrosine [extracellular space] → ADP [cytosol] + H+ [cytosol] + Phosphate [cytosol] + L-Tyrosine [cytosol]. TYRabc, encoded by CLOINNGCF_009876415_02640 or CLOINNGCF_009876415_05205 or CLOINNGCF_009876415_05210 or CLOINNGCF_009876415_06150.